A KEGG organism pathway
Organism: Yersinia pestis Shasta (Prokaryotes > Bacteria > Enterobacteria > Yersinia)
Derived from the reference map by orthology, which does not show that the pathway is active here.

## Reactions
- 7-Methyl-3-oxo-6-octenoyl-CoA => 5-Methylhex-4-enoyl-CoA. 7-Methyl-3-oxo-6-octenoyl-CoA + CoA <=> 5-Methylhex-4-enoyl-CoA + Acetyl-CoA (R08091, EC 2.3.1.16). Catalysed by acetyl-CoA acyltransferase: fadA (BZ15_3949), fadI (BZ15_779).
- (2E)-5-Methylhexa-2,4-dienoyl-CoA => 3-Hydroxy-5-methylhex-4-enoyl-CoA. (2E)-5-Methylhexa-2,4-dienoyl-CoA + H2O <=> 3-Hydroxy-5-methylhex-4-enoyl-CoA (R08093, EC 4.2.1.17). Catalysed by 3-hydroxyacyl-CoA dehydrogenase / enoyl-CoA hydratase / 3-hydroxybutyryl-CoA epimerase: fadJ (BZ15_778); 3-hydroxyacyl-CoA dehydrogenase / enoyl-CoA hydratase / 3-hydroxybutyryl-CoA epimerase / enoyl-CoA isomerase: fadB (BZ15_3950).
- 3-Hydroxy-5-methylhex-4-enoyl-CoA => 5-Methyl-3-oxo-4-hexenoyl-CoA. 3-Hydroxy-5-methylhex-4-enoyl-CoA + NAD+ <=> 5-Methyl-3-oxo-4-hexenoyl-CoA + NADH + H+ (R08094, EC 1.1.1.35). Catalysed by 3-hydroxyacyl-CoA dehydrogenase / enoyl-CoA hydratase / 3-hydroxybutyryl-CoA epimerase: fadJ; 3-hydroxyacyl-CoA dehydrogenase / enoyl-CoA hydratase / 3-hydroxybutyryl-CoA epimerase / enoyl-CoA isomerase: fadB.
- 5-Methyl-3-oxo-4-hexenoyl-CoA => 3-Methylcrotonyl-CoA. 5-Methyl-3-oxo-4-hexenoyl-CoA + CoA <=> 3-Methylcrotonyl-CoA + Acetyl-CoA (R08095, EC 2.3.1.16). Catalysed by acetyl-CoA acyltransferase: fadA, fadI.
- cis-2-Methyl-5-isopropylhexa-2,5-dienoyl-CoA => 3-Hydroxy-2,6-dimethyl-5-methylene-heptanoyl-CoA. cis-2-Methyl-5-isopropylhexa-2,5-dienoyl-CoA + H2O <=> 3-Hydroxy-2,6-dimethyl-5-methylene-heptanoyl-CoA (R06411, EC 4.2.1.17). Catalysed by 3-hydroxyacyl-CoA dehydrogenase / enoyl-CoA hydratase / 3-hydroxybutyryl-CoA epimerase: fadJ; 3-hydroxyacyl-CoA dehydrogenase / enoyl-CoA hydratase / 3-hydroxybutyryl-CoA epimerase / enoyl-CoA isomerase: fadB.
- trans-2-Methyl-5-isopropylhexa-2,5-dienoyl-CoA => 3-Hydroxy-2,6-dimethyl-5-methylene-heptanoyl-CoA. trans-2-Methyl-5-isopropylhexa-2,5-dienoyl-CoA + H2O <=> 3-Hydroxy-2,6-dimethyl-5-methylene-heptanoyl-CoA (R06412, EC 4.2.1.17). Catalysed by 3-hydroxyacyl-CoA dehydrogenase / enoyl-CoA hydratase / 3-hydroxybutyryl-CoA epimerase: fadJ; 3-hydroxyacyl-CoA dehydrogenase / enoyl-CoA hydratase / 3-hydroxybutyryl-CoA epimerase / enoyl-CoA isomerase: fadB.

Name of this pathway: Pinene, camphor and geraniol degradation - Yersinia pestis Shasta
KEGG pathway ypv00907
Class: Metabolism > Metabolism of terpenoids and polyketides
